Desulfovibrio_desulfuricans_G20_SEED_model (yw595/SEED): Macromolecule biosynthesis
Organism: Desulfovibrio desulfuricans
3 reactions and 98 genes.

1. Protein biosynthesis
   -> Protein biosynthesis  (cytosol)
   Genes: peg.1739 and peg.1814 and peg.1815 and peg.2081 and peg.3037 and peg.755 and peg.2492 and peg.3107 and peg.2783 and peg.3782 and peg.1308 and peg.2293 and peg.1782 and peg.1783 and peg.1784 and peg.1018 and peg.2310 and peg.3780 and peg.517 and peg.518 and peg.520 and peg.852 and peg.2162 and peg.1929 and peg.2314 and peg.2316 and peg.2317 and peg.1369 and peg.2851 and peg.2852 and peg.2853 and peg.2854 and peg.2856 and peg.2802 and peg.39 and peg.40 and peg.2192 and peg.2194 and peg.2195 and peg.2196 and peg.2197 and peg.3082 and peg.3083 and peg.3084 and peg.2732 and peg.2903 and peg.3646 and peg.2798 and peg.2632 and peg.2662 and peg.2111 and peg.924 and peg.3781 and peg.928 and peg.2200 and peg.2201 and peg.2202 and peg.2203 and peg.2204 and peg.2205 and peg.2206 and peg.2207 and peg.2208 and peg.2209 and peg.2210 and peg.2211 and peg.2212 and peg.2213 and peg.2214 and peg.2215 and peg.2216 and peg.2217 and peg.2218 and peg.2219 and peg.2220 and peg.3015 and peg.3016

2. DNA replication
   -> DNA replication  (cytosol)
   Genes: (peg.2152 and peg.726 and peg.615 and peg.762 and peg.572 and peg.2241 and peg.322 and peg.1151) or (peg.2152 and peg.726 and peg.615 and peg.762 and peg.572 and peg.2241 and peg.2290 and peg.1151)

3. RNA transcription
   -> RNA transcription  (cytosol)
   Genes: (peg.2289 and peg.3086 and peg.3087 and peg.38 and peg.925 and peg.1501 and peg.3750 and peg.2231 and peg.2754 and peg.2193 and peg.733) or (peg.2289 and peg.3086 and peg.3087 and peg.2730 and peg.925 and peg.1501 and peg.3750 and peg.2231 and peg.2754 and peg.2193 and peg.733)